One subsystem of EMBL GEMs Laribacter hongkongensis HLHK9, a genome-scale metabolic model of Laribacter hongkongensis HLHK9: 157 reactions and 72 genes.
The model file names no subsystems; reactions are grouped by the subsystem or pathway that their identifiers have in BiGG, VMH, KEGG or MetaCyc, so a group may be only a fragment of its pathway.

1. 1,2 diacylglycerol transport via flipping (periplasm to cytoplasm, n-C16:1)
   1,2-Diacyl-sn-glycerol (dihexadec-9-enoyl, n-C16:1) [periplasm] → 1,2-Diacyl-sn-glycerol (dihexadec-9-enoyl, n-C16:1) [cytosol]

2. 1,2 diacylglycerol transport via flipping (periplasm to cytoplasm, n-C18:0)
   1,2-Diacyl-sn-glycerol (dioctadecanoyl, n-C18:0) [periplasm] → 1,2-Diacyl-sn-glycerol (dioctadecanoyl, n-C18:0) [cytosol]

3. 1,2 diacylglycerol transport via flipping (periplasm to cytoplasm, n-C18:1)
   1,2-Diacyl-sn-glycerol (dioctadec-11-enoyl, n-C18:1) [periplasm] → 1,2-Diacyl-sn-glycerol (dioctadec-11-enoyl, n-C18:1) [cytosol]

4. (S)-Propane-1,2-diol facilitated transport (periplasm)
   (S)-Propane-1,2-diol [periplasm] ⇌ (S)-Propane-1,2-diol [cytosol]

5. 2-Acyl-sn-glycero-3-phosphoethanolamine (n-C12:0) transporter via facilitated diffusion (periplasm)
   2-Acyl-sn-glycero-3-phosphoethanolamine (n-C12:0) [periplasm] → 2-Acyl-sn-glycero-3-phosphoethanolamine (n-C12:0) [cytosol]

6. 2-Acyl-sn-glycero-3-phosphoethanolamine (n-C14:0) transporter via facilitated diffusion (periplasm)
   2-Acyl-sn-glycero-3-phosphoethanolamine (n-C14:0) [periplasm] → 2-Acyl-sn-glycero-3-phosphoethanolamine (n-C14:0) [cytosol]

7. 2-Acyl-sn-glycero-3-phosphoethanolamine (n-C14:1) transporter via facilitated diffusion (periplasm)
   2-Acyl-sn-glycero-3-phosphoethanolamine (n-C14:1) [periplasm] → 2-Acyl-sn-glycero-3-phosphoethanolamine (n-C14:1) [cytosol]

8. 2-Acyl-sn-glycero-3-phosphoethanolamine (n-C16:0) transporter via facilitated diffusion (periplasm)
   2-Acyl-sn-glycero-3-phosphoethanolamine (n-C16:0) [periplasm] → 2-Acyl-sn-glycero-3-phosphoethanolamine (n-C16:0) [cytosol]

9. 2-Acyl-sn-glycero-3-phosphoethanolamine (n-C16:1) transporter via facilitated diffusion (periplasm)
   2-Acyl-sn-glycero-3-phosphoethanolamine (n-C16:1) [periplasm] → 2-Acyl-sn-glycero-3-phosphoethanolamine (n-C16:1) [cytosol]

10. 2-Acyl-sn-glycero-3-phosphoethanolamine (n-C18:1) transporter via facilitated diffusion (periplasm)
   2-Acyl-sn-glycero-3-phosphoethanolamine (n-C18:1) [periplasm] → 2-Acyl-sn-glycero-3-phosphoethanolamine (n-C18:1) [cytosol]

11. 2-Acyl-sn-glycero-3-phosphoglycerol (n-C12:0) transporter via facilitated diffusion (periplasm)
   2-Acyl-sn-glycero-3-phosphoglycerol (n-C12:0) [periplasm] → 2-Acyl-sn-glycero-3-phosphoglycerol (n-C12:0) [cytosol]

12. 2-Acyl-sn-glycero-3-phosphoglycerol (n-C14:0) transporter via facilitated diffusion (periplasm)
   2-Acyl-sn-glycero-3-phosphoglycerol (n-C14:0) [periplasm] → 2-Acyl-sn-glycero-3-phosphoglycerol (n-C14:0) [cytosol]

13. 2-Acyl-sn-glycero-3-phosphoglycerol (n-C14:1) transporter via facilitated diffusion (periplasm)
   2-Acyl-sn-glycero-3-phosphoglycerol (n-C14:1) [periplasm] → 2-Acyl-sn-glycero-3-phosphoglycerol (n-C14:1) [cytosol]

14. 2-Acyl-sn-glycero-3-phosphoglycerol (n-C16:0) transporter via facilitated diffusion (periplasm)
   2-Acyl-sn-glycero-3-phosphoglycerol (n-C16:0) [periplasm] → 2-Acyl-sn-glycero-3-phosphoglycerol (n-C16:0) [cytosol]

15. 2-Acyl-sn-glycero-3-phosphoglycerol (n-C16:1) transporter via facilitated diffusion (periplasm)
   2-Acyl-sn-glycero-3-phosphoglycerol (n-C16:1) [periplasm] → 2-Acyl-sn-glycero-3-phosphoglycerol (n-C16:1) [cytosol]

16. 2-Acyl-sn-glycero-3-phosphoglycerol (n-C18:0) transporter via facilitated diffusion (periplasm)
   2-Acyl-sn-glycero-3-phosphoglycerol (n-C18:0) [periplasm] → 2-Acyl-sn-glycero-3-phosphoglycerol (n-C18:0) [cytosol]

17. 2-Acyl-sn-glycero-3-phosphoglycerol (n-C18:1) transporter via facilitated diffusion (periplasm)
   2-Acyl-sn-glycero-3-phosphoglycerol (n-C18:1) [periplasm] → 2-Acyl-sn-glycero-3-phosphoglycerol (n-C18:1) [cytosol]

18. D Glycerate 2 phosphate phosphate antiporter periplasm
   Phosphate [cytosol] + D-Glycerate 2-phosphate [periplasm] → D-Glycerate 2-phosphate [cytosol] + Phosphate [periplasm]

19. 3-hydroxypropionate transport via proton symport (periplasm)
   3-Hydroxypropanoate [cytosol] + H+ [cytosol] → 3-Hydroxypropanoate [periplasm] + H+ [periplasm]

20. 3 Phospho D glycerate phosphate antiporter periplasm
   Phosphate [cytosol] + 3-Phospho-D-glycerate [periplasm] → 3-Phospho-D-glycerate [cytosol] + Phosphate [periplasm]

21. 4 hydroxyphenylacetate transport in via proton symport periplasm
   H+ [periplasm] + 4-Hydroxyphenylacetate [periplasm] → H+ [cytosol] + 4-Hydroxyphenylacetate [cytosol]
   Genes: WP_012697060.1

22. 4-hydroxy-L-threonine transport
   H+ [periplasm] + 4-Hydroxy-L-threonine [periplasm] ⇌ 4-Hydroxy-L-threonine [cytosol] + H+ [cytosol]

23. Acetoacetate transport via proton symport  (periplasm)
   Acetoacetate [periplasm] + H+ [periplasm] ⇌ Acetoacetate [cytosol] + H+ [cytosol]

24. Acetaldehyde reversible transport (periplasm)
   Acetaldehyde [periplasm] ⇌ Acetaldehyde [cytosol]
   Genes: none (spontaneous)

25. N-acetylneuraminate proton symport (periplasm)
   N-Acetylneuraminate [periplasm] + H+ [periplasm] → N-Acetylneuraminate [cytosol] + H+ [cytosol]
   Genes: WP_012696476.1

26. Cisaconitate transport periplasm
   Cis-Aconitate [periplasm] → Cis-Aconitate [cytosol]

27. O-Acetyl-L-serine export via facilitated transport
   O-Acetyl-L-serine [cytosol] → O-Acetyl-L-serine [periplasm]
   Genes: WP_012697195.1 or WP_012697625.1 or WP_041825785.1

28. Acetate reversible transport via proton symport (periplasm)
   Acetate [periplasm] + H+ [periplasm] ⇌ Acetate [cytosol] + H+ [cytosol]
   Genes: WP_012697351.1

29. Na+/Acetate symport (periplasm)
   Acetate [periplasm] + Sodium [periplasm] ⇌ Acetate [cytosol] + Sodium [cytosol]
   Genes: WP_012696705.1

30. Adenine transport via proton symport (reversible) (periplasm)
   Adenine [periplasm] + H+ [periplasm] ⇌ Adenine [cytosol] + H+ [cytosol]
   Genes: WP_012695942.1

31. D-alanyl-D-alanine (DalaDala) transport via ABC system (periplasm)
   ATP [cytosol] + H2O [cytosol] + D-Alanyl-D-alanine [periplasm] → ADP [cytosol] + D-Alanyl-D-alanine [cytosol] + H+ [cytosol] + Phosphate [cytosol]
   Genes: WP_012696152.1 and WP_012696423.1 and WP_012696424.1 and WP_012696425.1 and WP_012696579.1

32. L-alanine transport in via proton symport (periplasm)
   L-Alanine [periplasm] + H+ [periplasm] → L-Alanine [cytosol] + H+ [cytosol]

33. L-arabinose transport via proton antiport (periplasm)
   L-Arabinose [cytosol] + H+ [periplasm] → H+ [cytosol] + L-Arabinose [periplasm]
   Genes: WP_012697633.1

34. Arsenite transporter via sodium antiport (periplasm)
   Arsenite [cytosol] + Sodium [periplasm] → Sodium [cytosol] + Arsenite [periplasm]

35. Arsenate reversible transport via symport (periplasm)
   H+ [periplasm] + Arsenate [periplasm] ⇌ Arsenate [cytosol] + H+ [cytosol]

36. L-aspartate transport via ABC system (periplasm), EC 3.6.3.21
   ATP [cytosol] + H2O [cytosol] + L-Aspartate [periplasm] → ADP [cytosol] + L-Aspartate [cytosol] + H+ [cytosol] + Phosphate [cytosol]
   Genes: WP_012695518.1 and WP_012695519.1 and WP_012695521.1 and WP_027823949.1

37. Aspartate transport via proton symport (2 H) (periplasm)
   L-Aspartate [periplasm] + 2 H+ [periplasm] → L-Aspartate [cytosol] + 2 H+ [cytosol]
   Genes: WP_012697351.1

38. L-aspartate transport in via proton symport (periplasm)
   L-Aspartate [periplasm] + H+ [periplasm] → L-Aspartate [cytosol] + H+ [cytosol]
   Genes: WP_012697086.1

39. Butyrate transport via proton symport, reversible (periplasm)
   Butyrate (n-C4:0) [periplasm] + H+ [periplasm] ⇌ Butyrate (n-C4:0) [cytosol] + H+ [cytosol]

40. Benzoate transport in via proton symport (periplasm)
   H+ [periplasm] + Benzoate [periplasm] → H+ [cytosol] + Benzoate [cytosol]
   Genes: WP_012696476.1 or WP_012697351.1

41. Calcium transport via ABC system (periplasm), EC 3.6.3.8
   ATP [cytosol] + H2O [cytosol] + Calcium [periplasm] → ADP [cytosol] + Calcium [cytosol] + H+ [cytosol] + Phosphate [cytosol]
   Genes: WP_012695970.1

42. L-Cysteinylglycine (Cys-Gly) transport via ABC system (periplasm)
   ATP [cytosol] + H2O [cytosol] + Cys-Gly [periplasm] → ADP [cytosol] + Cys-Gly [cytosol] + H+ [cytosol] + Phosphate [cytosol]
   Genes: WP_012696152.1 and WP_012696423.1 and WP_012696424.1 and WP_012696425.1 and WP_012696579.1

43. Chitobiose transport via PEP:Pyr PTS (periplasm)
   Phosphoenolpyruvate [cytosol] + N,N'-diacetylchitobiose [periplasm] → Diacetylchitobiose-6-phosphate [cytosol] + Pyruvate [cytosol]
   Genes: WP_012698389.1

44. CO2 transporter via diffusion (periplasm)
   CO2 [periplasm] ⇌ CO2 [cytosol]
   Genes: none (spontaneous)

45. Chromate transport via ABC system (periplasm)
   ATP [cytosol] + H2O [cytosol] + Chromate [periplasm] → ADP [cytosol] + H+ [cytosol] + Phosphate [cytosol] + Chromate [cytosol]
   Genes: WP_012696557.1 and WP_012698600.1 and WP_012698602.1 and WP_012698603.1

46. L-cysteine export via facilitated transport
   L-Cysteine [cytosol] → L-Cysteine [periplasm]
   Genes: WP_012697195.1 or WP_012697625.1 or WP_041825785.1

47. D-arabinose transport via proton antiport (periplasm)
   H+ [periplasm] + D Arabinose [cytosol] → H+ [cytosol] + D Arabinose [periplasm]
   Genes: WP_012697633.1

48. D-lactate transport via proton symport (periplasm)
   H+ [periplasm] + D-Lactate [periplasm] ⇌ H+ [cytosol] + D-Lactate [cytosol]

49. Deoxy D ribose transport via proton symport periplasm
   H+ [periplasm] + Deoxyribose [periplasm] ⇌ H+ [cytosol] + Deoxyribose [cytosol]

50. D-serine transport in via proton symport (periplasm)
   H+ [periplasm] + D-Serine [periplasm] → H+ [cytosol] + D-Serine [cytosol]

51. Ethanol reversible transport via diffusion (periplasm)
   Ethanol [periplasm] ⇌ Ethanol [cytosol]
   Genes: none (spontaneous)

52. Fatty-acid--CoA ligase (isobutanoate transport via vectoral Co-A coupling)
   ATP [cytosol] + Coenzyme A [cytosol] + H+ [periplasm] + Isobutyrate [periplasm] → AMP [cytosol] + H+ [cytosol] + Diphosphate [cytosol] + Isobutyryl-CoA [cytosol]

53. Formaldehyde transport via diffusion (periplasm)
   Formaldehyde [periplasm] ⇌ Formaldehyde [cytosol]
   Genes: none (spontaneous)

54. Enterochelin transport2 via ABC system periplasm
   ATP [cytosol] + Enterochelin [cytosol] + H2O [cytosol] → ADP [cytosol] + H+ [cytosol] + Phosphate [cytosol] + Enterochelin [periplasm]
   Genes: WP_012698363.1

55. Formamide transport
   Formamide [cytosol] ⇌ Formamide [periplasm]

56. Fumarate transport via proton symport (2 H) (periplasm)
   Fumarate [periplasm] + 2 H+ [periplasm] → Fumarate [cytosol] + 2 H+ [cytosol]
   Genes: WP_012697351.1

57. Succinate:fumarate antiporter (periplasm)
   Succinate [cytosol] + Fumarate [periplasm] ⇌ Fumarate [cytosol] + Succinate [periplasm]
   Genes: WP_012695614.1

58. Succinate transport via proton symport (2 H) (periplasm)
   2 H+ [periplasm] + Succinate [periplasm] → 2 H+ [cytosol] + Succinate [cytosol]
   Genes: WP_012697351.1

59. Fumarate transport via proton symport (3 H) (periplasm)
   Fumarate [periplasm] + 3 H+ [periplasm] → Fumarate [cytosol] + 3 H+ [cytosol]
   Genes: WP_012695614.1

60. Sn-glycerol-3-phosphocholine transport via ABC system (periplasm)
   ATP [cytosol] + H2O [cytosol] + Sn-Glycero-3-phosphocholine [periplasm] → ADP [cytosol] + Sn-Glycero-3-phosphocholine [cytosol] + H+ [cytosol] + Phosphate [cytosol]

61. Sn-glycerol-3-phosphoethanolamine transport via ABC system (periplasm)
   ATP [cytosol] + H2O [cytosol] + Sn-Glycero-3-phosphoethanolamine [periplasm] → ADP [cytosol] + Sn-Glycero-3-phosphoethanolamine [cytosol] + H+ [cytosol] + Phosphate [cytosol]

62. Sn-glycerol-3-phosphoglycerol transport via ABC system (periplasm)
   ATP [cytosol] + H2O [cytosol] + Glycerophosphoglycerol [periplasm] → ADP [cytosol] + Glycerophosphoglycerol [cytosol] + H+ [cytosol] + Phosphate [cytosol]

63. Sn-glycerol-3-phosphoethanolamine transport via ABC system (periplasm)
   ATP [cytosol] + H2O [cytosol] + Sn-Glycero-3-phospho-1-inositol [periplasm] → ADP [cytosol] + Sn-Glycero-3-phospho-1-inositol [cytosol] + H+ [cytosol] + Phosphate [cytosol]

64. Sn-glycerol-3-phosphoserine transport via ABC system (periplasm)
   ATP [cytosol] + H2O [cytosol] + Glycerophosphoserine [periplasm] → ADP [cytosol] + Glycerophosphoserine [cytosol] + H+ [cytosol] + Phosphate [cytosol]

65. D-galactonate transport via proton symport (periplasm)
   D-Galactonate [periplasm] + H+ [periplasm] → D-Galactonate [cytosol] + H+ [cytosol]

66. D-glucose transport in via proton symport (periplasm)
   D-Glucose [periplasm] + H+ [periplasm] → D-Glucose [cytosol] + H+ [cytosol]
   Genes: WP_012697643.1

67. L-glutamate transport via ABC system (periplasm), EC 3.6.3.21
   ATP [cytosol] + H2O [cytosol] + L-Glutamate [periplasm] → ADP [cytosol] + L-Glutamate [cytosol] + H+ [cytosol] + Phosphate [cytosol]
   Genes: WP_012695518.1 and WP_012695519.1 and WP_012695521.1 and WP_027823949.1

68. 4-aminobutyrate/glutamate antiport (periplasm)
   4-Aminobutanoate [cytosol] + L-Glutamate [periplasm] ⇌ L-Glutamate [cytosol] + 4-Aminobutanoate [periplasm]
   Genes: WP_012696578.1

69. L-glutamate transport via proton symport, reversible (periplasm)
   L-Glutamate [periplasm] + H+ [periplasm] ⇌ L-Glutamate [cytosol] + H+ [cytosol]
   Genes: WP_012697086.1

70. Glycine betaine transport via proton symport (periplasm)
   Glycine betaine [periplasm] + H+ [periplasm] → Glycine betaine [cytosol] + H+ [cytosol]

71. Sn-Glycerol 2-phosphate transport via ABC system (periplasm)
   ATP [cytosol] + H2O [cytosol] + Glycerol 2-phosphate [periplasm] → ADP [cytosol] + Glycerol 2-phosphate [cytosol] + H+ [cytosol] + Phosphate [cytosol]

72. Glycerol-3-phosphate : phosphate antiporter (periplasm)
   Phosphate [cytosol] + Glycerol 3-phosphate [periplasm] → Glycerol 3-phosphate [cytosol] + Phosphate [periplasm]

73. Glycolate transport via sodium symport (periplasm)
   Glycolate [periplasm] + Sodium [periplasm] → Glycolate [cytosol] + Sodium [cytosol]
   Genes: WP_012696705.1

74. Glycerol transport via channel (periplasm)
   Glycerol [cytosol] ⇌ Glycerol [periplasm]
   Genes: none (spontaneous)

75. Glycine transport in via sodium symport (periplasm)
   Glycine [periplasm] + Sodium [periplasm] → Glycine [cytosol] + Sodium [cytosol]

76. Glutathione export via ABC system (cytoplasm to periplasm)
   ATP [cytosol] + Reduced glutathione [cytosol] + H2O [cytosol] → ADP [cytosol] + H+ [cytosol] + Phosphate [cytosol] + Reduced glutathione [periplasm]

77. H2O transport via diffusion (periplasm)
   H2O [periplasm] ⇌ H2O [cytosol]
   Genes: none (spontaneous)

78. H2s transport (periplasm)
   Hydrogen sulfide [cytosol] → Hydrogen sulfide [periplasm]
   Genes: none (spontaneous)

79. L-homoserineserine efflux via proton symport
   L-Homoserine [cytosol] + H+ [periplasm] → H+ [cytosol] + L-Homoserine [periplasm]
   Genes: WP_012695535.1

80. ICITt kt
   H+ [periplasm] + Isocitrate [periplasm] ⇌ H+ [cytosol] + Isocitrate [cytosol]

81. L-isoleucine transport via ABC system (periplasm)
   ATP [cytosol] + H2O [cytosol] + L-Isoleucine [periplasm] → ADP [cytosol] + H+ [cytosol] + L-Isoleucine [cytosol] + Phosphate [cytosol]
   Genes: WP_012697381.1 and WP_012697382.1 and WP_012697384.1 and WP_012697570.1 and WP_034985007.1

82. Indole transport via proton symport, irreversible (periplasm)
   H+ [cytosol] + Indole [cytosol] → H+ [periplasm] + Indole [periplasm]
   Genes: WP_012697599.1 or (WP_012697600.1 and WP_012698370.1) or (WP_012697600.1 and WP_012698370.1 and WP_052292605.1)

83. KDO(2)-lipid IV A transport via ABC system (periplasm)
   ATP [cytosol] + H2O [cytosol] + KDO(2)-lipid IV(A) [cytosol] → ADP [cytosol] + H+ [cytosol] + Phosphate [cytosol] + KDO(2)-lipid IV(A) [periplasm]
   Genes: WP_012696886.1 or WP_012697437.1

84. L-alanyl-D-glutamate transport in via proton symport (periplasm)
   L-alanine-D-glutamate [periplasm] + H+ [periplasm] → L-alanine-D-glutamate [cytosol] + H+ [cytosol]
   Genes: WP_012698253.1

85. L-alanyl-L-glutamate transport in via proton symport (periplasm)
   L-alanine-L-glutamate [periplasm] + H+ [periplasm] → L-alanine-L-glutamate [cytosol] + H+ [cytosol]
   Genes: WP_012698253.1

86. Lactose transport via proton aniport (periplasm)
   Lactose [cytosol] + H+ [periplasm] → H+ [cytosol] + Lactose [periplasm]
   Genes: WP_012697633.1

87. L-leucine transport via ABC system (periplasm)
   ATP [cytosol] + H2O [cytosol] + L-Leucine [periplasm] → ADP [cytosol] + H+ [cytosol] + L-Leucine [cytosol] + Phosphate [cytosol]
   Genes: (WP_012697381.1 and WP_012697382.1 and WP_012697384.1 and WP_012697433.1 and WP_034985007.1) or (WP_012697381.1 and WP_012697382.1 and WP_012697384.1 and WP_012697570.1 and WP_034985007.1)

88. D-Malate transport via proton symport (2 H) (periplasm)
   2 H+ [periplasm] + D-Malate [periplasm] → 2 H+ [cytosol] + D-Malate [cytosol]
   Genes: WP_012697351.1

89. Malate transport via proton symport (2 H) (periplasm)
   2 H+ [periplasm] + L-Malate [periplasm] → 2 H+ [cytosol] + L-Malate [cytosol]
   Genes: WP_012697351.1

90. Melibiose transport in via antiport (periplasm)
   Melibiose [cytosol] + H+ [periplasm] → H+ [cytosol] + Melibiose [periplasm]
   Genes: WP_012697633.1

91. Methanol reversible transport via diffusion (periplasm)
   Methanol [periplasm] ⇌ Methanol [cytosol]
   Genes: none (spontaneous)

92. L-methionine transport via ABC system (periplasm)
   ATP [cytosol] + H2O [cytosol] + L-Methionine [periplasm] → ADP [cytosol] + H+ [cytosol] + L-Methionine [cytosol] + Phosphate [cytosol]
   Genes: (WP_012697518.1 and WP_012697519.1) or (WP_012697518.1 and WP_012697519.1 and WP_012697520.1)

93. Manganese (Mn+2) transport in via proton symport (periplasm)
   H+ [periplasm] + Mn2+ [periplasm] → H+ [cytosol] + Mn2+ [cytosol]

94. Methanesulfonate transport via ABC system (periplasm)
   ATP [cytosol] + H2O [cytosol] + Methanesulfonate [periplasm] → ADP [cytosol] + H+ [cytosol] + Methanesulfonate [cytosol] + Phosphate [cytosol]
   Genes: WP_012695934.1 and WP_012696661.1 and WP_027824260.1

95. Nicotinic acid uptake (periplasm)
   Nicotinate [periplasm] → Nicotinate [cytosol]

96. Ammonium transport out via K+ antiport (periplasm)
   Potassium [cytosol] + Ammonium [periplasm] → Ammonium [cytosol] + Potassium [periplasm]
   Genes: WP_012698595.1

97. NMN permease (periplasm)
   NMN [periplasm] → NMN [cytosol]

98. Oxaloacetate transport via proton symport 2 H  periplasm
   2 H+ [periplasm] + Oxaloacetate [periplasm] → 2 H+ [cytosol] + Oxaloacetate [cytosol]
   Genes: WP_012697351.1

99. Orotate transport via proton symport (2 H) (periplasm)
   2 H+ [periplasm] + Orotate [periplasm] → 2 H+ [cytosol] + Orotate [cytosol]
   Genes: WP_012697351.1

100. Oxalate:Formate antiporter (periplasm)
   Formate [cytosol] + Oxalate [periplasm] ⇌ Oxalate [cytosol] + Formate [periplasm]
   Genes: WP_012695605.1

101. Phosphatidate transport via ABC system (n-C12:0, periplasm)
   ATP [cytosol] + H2O [cytosol] + 1,2-didodecanoyl-sn-glycerol 3-phosphate [cytosol] → ADP [cytosol] + H+ [cytosol] + Phosphate [cytosol] + 1,2-didodecanoyl-sn-glycerol 3-phosphate [periplasm]
   Genes: WP_012696886.1 or WP_012697437.1

102. Phosphatidate transport via ABC system (n-C14:0, periplasm)
   ATP [cytosol] + H2O [cytosol] + 1,2-ditetradecanoyl-sn-glycerol 3-phosphate [cytosol] → ADP [cytosol] + H+ [cytosol] + Phosphate [cytosol] + 1,2-ditetradecanoyl-sn-glycerol 3-phosphate [periplasm]
   Genes: WP_012696886.1 or WP_012697437.1

103. Phosphatidate transport via ABC system (n-C14:1, periplasm)
   ATP [cytosol] + H2O [cytosol] + 1,2-ditetradec-7-enoyl-sn-glycerol 3-phosphate [cytosol] → ADP [cytosol] + H+ [cytosol] + Phosphate [cytosol] + 1,2-ditetradec-7-enoyl-sn-glycerol 3-phosphate [periplasm]
   Genes: WP_012696886.1 or WP_012697437.1

104. Phosphatidate transport via ABC system (n-C16:0, periplasm)
   ATP [cytosol] + H2O [cytosol] + 1,2-dihexadecanoyl-sn-glycerol 3-phosphate [cytosol] → ADP [cytosol] + H+ [cytosol] + Phosphate [cytosol] + 1,2-dihexadecanoyl-sn-glycerol 3-phosphate [periplasm]
   Genes: WP_012696886.1 or WP_012697437.1

105. Phosphatidate transport via ABC system (n-C16:1, periplasm)
   ATP [cytosol] + H2O [cytosol] + 1,2-dihexadec-9-enoyl-sn-glycerol 3-phosphate [cytosol] → ADP [cytosol] + H+ [cytosol] + Phosphate [cytosol] + 1,2-dihexadec-9-enoyl-sn-glycerol 3-phosphate [periplasm]
   Genes: WP_012696886.1 or WP_012697437.1

106. Phosphatidate transport via ABC system (n-C18:0, periplasm)
   ATP [cytosol] + H2O [cytosol] + 1,2-dioctadecanoyl-sn-glycerol 3-phosphate [cytosol] → ADP [cytosol] + H+ [cytosol] + Phosphate [cytosol] + 1,2-dioctadecanoyl-sn-glycerol 3-phosphate [periplasm]
   Genes: WP_012696886.1 or WP_012697437.1

107. Phosphatidate transport via ABC system (n-C18:1, periplasm)
   ATP [cytosol] + H2O [cytosol] + 1,2-dioctadec-11-enoyl-sn-glycerol 3-phosphate [cytosol] → ADP [cytosol] + H+ [cytosol] + Phosphate [cytosol] + 1,2-dioctadec-11-enoyl-sn-glycerol 3-phosphate [periplasm]
   Genes: WP_012696886.1 or WP_012697437.1

108. Phenylacetic acid transport via sodium symport MSF
   Sodium [periplasm] + Phenylacetic acid [periplasm] ⇌ Sodium [cytosol] + Phenylacetic acid [cytosol]
   Genes: WP_012696705.1

109. Phosphatidylethanolamine transport via ABC system (n-C12:0, periplasm)
   ATP [cytosol] + H2O [cytosol] + Phosphatidylethanolamine (didodecanoyl, n-C12:0) [cytosol] → ADP [cytosol] + H+ [cytosol] + Phosphate [cytosol] + Phosphatidylethanolamine (didodecanoyl, n-C12:0) [periplasm]
   Genes: WP_012696886.1 or WP_012697437.1

110. Phosphatidylethanolamine transport via ABC system (n-C14:0, periplasm)
   ATP [cytosol] + H2O [cytosol] + Phosphatidylethanolamine (ditetradecanoyl, n-C14:0) [cytosol] → ADP [cytosol] + H+ [cytosol] + Phosphate [cytosol] + Phosphatidylethanolamine (ditetradecanoyl, n-C14:0) [periplasm]
   Genes: WP_012696886.1 or WP_012697437.1

111. Phosphatidylethanolamine transport via ABC system (n-C14:1, periplasm)
   ATP [cytosol] + H2O [cytosol] + Phosphatidylethanolamine (ditetradec-7-enoyl, n-C14:1) [cytosol] → ADP [cytosol] + H+ [cytosol] + Phosphate [cytosol] + Phosphatidylethanolamine (ditetradec-7-enoyl, n-C14:1) [periplasm]
   Genes: WP_012696886.1 or WP_012697437.1

112. Phosphatidylethanolamine transport via ABC system (n-C16:0, periplasm)
   ATP [cytosol] + H2O [cytosol] + Phosphatidylethanolamine (dihexadecanoyl, n-C16:0) [cytosol] → ADP [cytosol] + H+ [cytosol] + Phosphate [cytosol] + Phosphatidylethanolamine (dihexadecanoyl, n-C16:0) [periplasm]
   Genes: WP_012696886.1 or WP_012697437.1

113. Phosphatidylethanolamine transport via ABC system (n-C16:1, periplasm)
   ATP [cytosol] + H2O [cytosol] + Phosphatidylethanolamine (dihexadec-9enoyl, n-C16:1) [cytosol] → ADP [cytosol] + H+ [cytosol] + Phosphate [cytosol] + Phosphatidylethanolamine (dihexadec-9enoyl, n-C16:1) [periplasm]
   Genes: WP_012696886.1 or WP_012697437.1

114. Phosphatidylethanolamine transport via ABC system (n-C18:0, periplasm)
   ATP [cytosol] + H2O [cytosol] + Phosphatidylethanolamine (dioctadecanoyl, n-C18:0) [cytosol] → ADP [cytosol] + H+ [cytosol] + Phosphate [cytosol] + Phosphatidylethanolamine (dioctadecanoyl, n-C18:0) [periplasm]
   Genes: WP_012696886.1 or WP_012697437.1

115. Phosphatidylethanolamine transport via ABC system (n-C18:1, periplasm)
   ATP [cytosol] + H2O [cytosol] + Phosphatidylethanolamine (dioctadec-11-enoyl, n-C18:1) [cytosol] → ADP [cytosol] + H+ [cytosol] + Phosphate [cytosol] + Phosphatidylethanolamine (dioctadec-11-enoyl, n-C18:1) [periplasm]
   Genes: WP_012696886.1 or WP_012697437.1

116. Phosphatidylglycerol transport via ABC system (n-C12:0, periplasm)
   ATP [cytosol] + H2O [cytosol] + Phosphatidylglycerol (didodecanoyl, n-C12:0) [cytosol] → ADP [cytosol] + H+ [cytosol] + Phosphate [cytosol] + Phosphatidylglycerol (didodecanoyl, n-C12:0) [periplasm]
   Genes: WP_012696886.1 or WP_012697437.1

117. Phosphatidylglycerol transport via ABC system (n-C14:0, periplasm)
   ATP [cytosol] + H2O [cytosol] + Phosphatidylglycerol (ditetradecanoyl, n-C14:0) [cytosol] → ADP [cytosol] + H+ [cytosol] + Phosphate [cytosol] + Phosphatidylglycerol (ditetradecanoyl, n-C14:0) [periplasm]
   Genes: WP_012696886.1 or WP_012697437.1

118. Phosphatidylglycerol transport via ABC system (n-C14:1, periplasm)
   ATP [cytosol] + H2O [cytosol] + Phosphatidylglycerol (ditetradec-7-enoyl, n-C14:1) [cytosol] → ADP [cytosol] + H+ [cytosol] + Phosphate [cytosol] + Phosphatidylglycerol (ditetradec-7-enoyl, n-C14:1) [periplasm]
   Genes: WP_012696886.1 or WP_012697437.1

119. Phosphatidylglycerol transport via ABC system (n-C16:0, periplasm)
   ATP [cytosol] + H2O [cytosol] + Phosphatidylglycerol (dihexadecanoyl, n-C16:0) [cytosol] → ADP [cytosol] + H+ [cytosol] + Phosphate [cytosol] + Phosphatidylglycerol (dihexadecanoyl, n-C16:0) [periplasm]
   Genes: WP_012696886.1 or WP_012697437.1

120. Phosphatidylglycerol transport via ABC system (n-C16:1, periplasm)
   ATP [cytosol] + H2O [cytosol] + Phosphatidylglycerol (dihexadec-9-enoyl, n-C16:1) [cytosol] → ADP [cytosol] + H+ [cytosol] + Phosphate [cytosol] + Phosphatidylglycerol (dihexadec-9-enoyl, n-C16:1) [periplasm]
   Genes: WP_012696886.1 or WP_012697437.1

121. Phosphatidylglycerol transport via ABC system (n-C18:0, periplasm)
   ATP [cytosol] + H2O [cytosol] + Phosphatidylglycerol (dioctadecanoyl, n-C18:0) [cytosol] → ADP [cytosol] + H+ [cytosol] + Phosphate [cytosol] + Phosphatidylglycerol (dioctadecanoyl, n-C18:0) [periplasm]
   Genes: WP_012696886.1 or WP_012697437.1

122. Phosphatidylglycerol transport via ABC system (n-C18:1, periplasm)
   ATP [cytosol] + H2O [cytosol] + Phosphatidylglycerol (dioctadec-11-enoyl, n-C18:1) [cytosol] → ADP [cytosol] + H+ [cytosol] + Phosphate [cytosol] + Phosphatidylglycerol (dioctadec-11-enoyl, n-C18:1) [periplasm]
   Genes: WP_012696886.1 or WP_012697437.1

123. Phosphatidylglycerophosphate transport via ABC system (n-C12:0, periplasm)
   ATP [cytosol] + H2O [cytosol] + Phosphatidylglycerophosphate (didodecanoyl, n-C12:0) [cytosol] → ADP [cytosol] + H+ [cytosol] + Phosphate [cytosol] + Phosphatidylglycerophosphate (didodecanoyl, n-C12:0) [periplasm]
   Genes: WP_012696886.1 or WP_012697437.1

124. Phosphatidylglycerophosphate transport via ABC system (n-C14:0, periplasm)
   ATP [cytosol] + H2O [cytosol] + Phosphatidylglycerophosphate (ditetradecanoyl, n-C14:0) [cytosol] → ADP [cytosol] + H+ [cytosol] + Phosphate [cytosol] + Phosphatidylglycerophosphate (ditetradecanoyl, n-C14:0) [periplasm]
   Genes: WP_012696886.1 or WP_012697437.1

125. Phosphatidylglycerophosphate transport via ABC system (n-C14:1, periplasm)
   ATP [cytosol] + H2O [cytosol] + Phosphatidylglycerophosphate (ditetradec-7-enoyl, n-C14:1) [cytosol] → ADP [cytosol] + H+ [cytosol] + Phosphate [cytosol] + Phosphatidylglycerophosphate (ditetradec-7-enoyl, n-C14:1) [periplasm]
   Genes: WP_012696886.1 or WP_012697437.1

126. Phosphatidylglycerophosphate transport via ABC system (n-C16:0, periplasm)
   ATP [cytosol] + H2O [cytosol] + Phosphatidylglycerophosphate (dihexadecanoyl, n-C16:0) [cytosol] → ADP [cytosol] + H+ [cytosol] + Phosphate [cytosol] + Phosphatidylglycerophosphate (dihexadecanoyl, n-C16:0) [periplasm]
   Genes: WP_012696886.1 or WP_012697437.1

127. Phosphatidylglycerophosphate transport via ABC system (n-C16:1, periplasm)
   ATP [cytosol] + H2O [cytosol] + Phosphatidylglycerophosphate (dihexadec-9-enoyl, n-C16:1) [cytosol] → ADP [cytosol] + H+ [cytosol] + Phosphate [cytosol] + Phosphatidylglycerophosphate (dihexadec-9-enoyl, n-C16:1) [periplasm]
   Genes: WP_012696886.1 or WP_012697437.1

128. Phosphatidylglycerophosphate transport via ABC system (n-C18:0, periplasm)
   ATP [cytosol] + H2O [cytosol] + Phosphatidylglycerophosphate (dioctadecanoyl, n-C18:0) [cytosol] → ADP [cytosol] + H+ [cytosol] + Phosphate [cytosol] + Phosphatidylglycerophosphate (dioctadecanoyl, n-C18:0) [periplasm]
   Genes: WP_012696886.1 or WP_012697437.1

129. Phosphatidylglycerophosphate transport via ABC system (n-C18:1, periplasm)
   ATP [cytosol] + H2O [cytosol] + Phosphatidylglycerophosphate (dioctadec-11-enoyl, n-C18:1) [cytosol] → ADP [cytosol] + H+ [cytosol] + Phosphate [cytosol] + Phosphatidylglycerophosphate (dioctadec-11-enoyl, n-C18:1) [periplasm]
   Genes: WP_012696886.1 or WP_012697437.1

130. Phosphate transport in via three Na+ symporter (periplasm)
   3 Sodium [periplasm] + Phosphate [periplasm] → 3 Sodium [cytosol] + Phosphate [cytosol]
   Genes: WP_012696450.1

131. Pantothenate sodium symporter (periplasm)
   Sodium [periplasm] + (R)-Pantothenate [periplasm] → Sodium [cytosol] + (R)-Pantothenate [cytosol]
   Genes: WP_012696333.1

132. H+/Propionate symporter (periplasm)
   H+ [periplasm] + Propionate (n-C3:0) [periplasm] → H+ [cytosol] + Propionate (n-C3:0) [cytosol]

133. L-Prolinylglycine (Pro-Gly) transport via ABC system (periplasm)
   ATP [cytosol] + H2O [cytosol] + L-Prolinylglycine [periplasm] → ADP [cytosol] + H+ [cytosol] + Phosphate [cytosol] + L-Prolinylglycine [cytosol]
   Genes: WP_012696152.1 and WP_012696423.1 and WP_012696424.1 and WP_012696425.1 and WP_012696579.1

134. Putrescine transport via ABC system (periplasm), EC 3.6.3.31
   ATP [cytosol] + H2O [cytosol] + Putrescine [periplasm] → ADP [cytosol] + H+ [cytosol] + Phosphate [cytosol] + Putrescine [cytosol]
   Genes: (WP_012695823.1 and WP_012697063.1 and WP_012698120.1 and WP_041826062.1) or (WP_012697062.1 and WP_012697063.1 and WP_012698120.1 and WP_041826062.1) or (WP_012698118.1 and WP_012698120.1 and WP_034985080.1 and WP_041826062.1) or (WP_012698120.1 and WP_034985080.1 and WP_041825665.1 and WP_041826062.1)

135. Pyridoxamine import
   Pyridoxamine [periplasm] → Pyridoxamine [cytosol]

136. Pyridoxine import
   Pyridoxine [periplasm] → Pyridoxine [cytosol]

137. Salmochelin S4 transport via ABC system periplasm
   ATP [cytosol] + H2O [cytosol] + Salmochelin-S4 [cytosol] → ADP [cytosol] + H+ [cytosol] + Phosphate [cytosol] + Salmochelin-S4 [periplasm]
   Genes: WP_012698363.1

138. L-serine reversible transport via proton symport (periplasm)
   H+ [periplasm] + L-Serine [periplasm] ⇌ H+ [cytosol] + L-Serine [cytosol]
   Genes: WP_027823694.1

139. L-serine via sodium symport (periplasm)
   Sodium [periplasm] + L-Serine [periplasm] → Sodium [cytosol] + L-Serine [cytosol]
   Genes: WP_012698473.1

140. Sulfite transport via ABC system (periplasm)
   ATP [cytosol] + H2O [cytosol] + Sulfite [periplasm] → ADP [cytosol] + H+ [cytosol] + Phosphate [cytosol] + Sulfite [cytosol]
   Genes: WP_012696557.1 and WP_012698600.1 and WP_012698602.1 and WP_012698603.1

141. D Tartrate facilitated transport periplasm
   D-tartrate [periplasm] ⇌ D-tartrate [cytosol]

142. Thiamine transport via ABC system (periplasm)
   ATP [cytosol] + H2O [cytosol] + Thiamin [periplasm] → ADP [cytosol] + H+ [cytosol] + Phosphate [cytosol] + Thiamin [cytosol]

143. Thymidine transport in via proton symport (periplasm)
   H+ [periplasm] + Thymidine [periplasm] ⇌ H+ [cytosol] + Thymidine [cytosol]

144. Trehalose transport via PEP:Pyr PTS (periplasm), EC 2.7.1.69
   Phosphoenolpyruvate [cytosol] + Trehalose [periplasm] → Pyruvate [cytosol] + Alpha,alpha'-Trehalose 6-phosphate [cytosol]

145. Urea transport via facilitate diffusion (periplasm)
   Urea [periplasm] ⇌ Urea [cytosol]
   Genes: WP_012696526.1

146. L-valine transport via ABC system (periplasm)
   ATP [cytosol] + H2O [cytosol] + L-Valine [periplasm] → ADP [cytosol] + H+ [cytosol] + Phosphate [cytosol] + L-Valine [cytosol]
   Genes: WP_012697381.1 and WP_012697382.1 and WP_012697384.1 and WP_012697570.1 and WP_034985007.1

147. Arginine/agmatine antiport (periplasm)
   Agmatine [cytosol] + L-Arginine [periplasm] ⇌ L-Arginine [cytosol] + Agmatine [periplasm]
   Genes: WP_012695915.1

148. Arginine/ornithine antiporter (periplasm)
   Ornithine [cytosol] + L-Arginine [periplasm] ⇌ L-Arginine [cytosol] + Ornithine [periplasm]
   Genes: WP_012698175.1 or WP_027823922.1

149. L-arginine transport out via proton antiport (cytoplasm to periplasm)
   L-Arginine [cytosol] + H+ [periplasm] → H+ [cytosol] + L-Arginine [periplasm]
   Genes: WP_012696281.1

150. Lysine/Cadaverine antiporter (periplasm)
   1,5-Diaminopentane [cytosol] + H+ [periplasm] + L-Lysine [periplasm] → H+ [cytosol] + L-Lysine [cytosol] + 1,5-Diaminopentane [periplasm]
   Genes: WP_012695915.1

151. L-lysine transport out via proton antiport (cytoplasm to periplasm)
   L-Lysine [cytosol] + H+ [periplasm] → H+ [cytosol] + L-Lysine [periplasm]
   Genes: WP_012696281.1

152. L-lysine transport in via proton symport (periplasm)
   H+ [periplasm] + L-Lysine [periplasm] → H+ [cytosol] + L-Lysine [cytosol]
   Genes: WP_012695918.1

153. Spermidine transport via ABC system (periplasm), EC 3.6.3.31
   ATP [cytosol] + H2O [cytosol] + Spermidine [periplasm] → ADP [cytosol] + H+ [cytosol] + Phosphate [cytosol] + Spermidine [cytosol]
   Genes: (WP_012695823.1 and WP_012697063.1 and WP_012698120.1 and WP_041826062.1) or (WP_012697062.1 and WP_012697063.1 and WP_012698120.1 and WP_041826062.1)

154. Spermidine transport out via proton antiport (periplasm)
   Spermidine [cytosol] + H+ [periplasm] → H+ [cytosol] + Spermidine [periplasm]
   Genes: WP_012696860.1 and WP_041825901.1

155. L-threonine transport via ABC system (periplasm)
   ATP [cytosol] + H2O [cytosol] + L-Threonine [periplasm] → ADP [cytosol] + H+ [cytosol] + Phosphate [cytosol] + L-Threonine [cytosol]
   Genes: WP_012697381.1 and WP_012697382.1 and WP_012697384.1 and WP_012697570.1 and WP_034985007.1

156. L-threonine efflux transport via proton antiport (periplasm)
   L-Threonine [cytosol] + H+ [periplasm] → H+ [cytosol] + L-Threonine [periplasm]
   Genes: WP_012695674.1

157. L-threonine  via sodium symport (periplasm)
   Sodium [periplasm] + L-Threonine [periplasm] → Sodium [cytosol] + L-Threonine [cytosol]
   Genes: WP_012698473.1

Genes: WP_012697060.1, WP_012696476.1, WP_012697195.1, WP_012697625.1, WP_041825785.1, WP_012697351.1, WP_012696705.1, WP_012695942.1, WP_012696152.1, WP_012696423.1, WP_012696424.1, WP_012696425.1, WP_012696579.1, WP_012697633.1, WP_012695915.1, WP_012698175.1, WP_027823922.1, WP_012696281.1, WP_012695518.1, WP_012695519.1, WP_012695521.1, WP_027823949.1, WP_012697086.1, WP_012695970.1, WP_012698389.1, WP_012696557.1, WP_012698600.1, WP_012698602.1, WP_012698603.1, WP_012698363.1, WP_012695614.1, WP_012697643.1, WP_012696578.1, WP_012695535.1, WP_012697381.1, WP_012697382.1, WP_012697384.1, WP_012697570.1, WP_034985007.1, WP_012697599.1, WP_012697600.1, WP_012698370.1, WP_052292605.1, WP_012696886.1, WP_012697437.1, WP_012698253.1, WP_012697433.1, WP_012695918.1, WP_012697518.1, WP_012697519.1, WP_012697520.1, WP_012695934.1, WP_012696661.1, WP_027824260.1, WP_012698595.1, WP_012695605.1, WP_012696450.1, WP_012696333.1, WP_012695823.1, WP_012697063.1, WP_012698120.1, WP_041826062.1, WP_012697062.1, WP_012698118.1, WP_034985080.1, WP_041825665.1, WP_027823694.1, WP_012698473.1, WP_012696860.1, WP_041825901.1, WP_012695674.1, WP_012696526.1

Subsystem: Transport, Inner Membrane